Squalene and cholesterol synthesis in Enterococcus faecalis ATCC 35038
Subsystem of AGORA2 Enterococcus faecalis ATCC 35038, a genome-scale metabolic model of Enterococcus faecalis ATCC 35038, version 2.01. It holds 7 reactions and 14 genes.

1. (2E,6E)-farnesyl-diphosphate diphosphate-lyase(alpha-farnesene-forming) (FDPDPL)
   Farnesyl diphosphate <-> alpha-Farnesene + Diphosphate  (cytosol)
   Genes: WMK_RS10565 or WP_002357582.1

2. Hydroxymethylglutaryl CoA reductase (ir) (HMGCOARxi), EC 1.1.1.88
   2 H+ + Hydroxymethylglutaryl-CoA + 2 NADH -> CoA + (R)-mevalonate + 2 NAD+  (cytosol)
   Genes: WMK_RS0103105

3. Mevalonate Kinase (ATP) Cytosol (MEVK1c)
   ATP + (R)-mevalonate -> (R)-5-phosphonatomevalonate(3-) + ADP + H+  (cytosol)
   Genes: (WMK_RS07330 or WP_002397947.1) or (WMK_RS08755 or WP_002390906.1)

4. Phosphomevalonate Kinase, Cytosol (PMEVKc)
   (R)-5-phosphonatomevalonate(3-) + ATP -> (R)-5-Diphosphomevalonate + ADP  (cytosol)
   Genes: WMK_RS07320 or WP_002355777.1

5. Diphosphomevalonate Decarboxylase, Cytosol (DPMVDc)
   (R)-5-Diphosphomevalonate + ATP -> ADP + CO2 + Isopentenyl diphosphate + phosphate  (cytosol)
   Genes: WP_002355778.1 or WMK_RS07325

6. Isopentenyl-Diphosphate D-Isomerase (IPDDI), EC 5.3.3.2
   Isopentenyl diphosphate <-> Dimethylallyl diphosphate  (cytosol)
   Genes: WMK_RS07315

7. Hydroxymethylglutaryl CoA synthase (HMGCOAS), EC 2.3.3.10
   CoA + H+ + Hydroxymethylglutaryl-CoA <-> Acetoacetyl-CoA + Acetyl-CoA + H2O  (cytosol)
   Genes: WMK_RS09915 or WP_010716976.1